One subsystem of KBase model GCF_000612055.1, a genome-scale metabolic model of Trueperella pyogenes: 3 reactions and 3 genes.
The model file names no subsystems; reactions are grouped by the subsystem or pathway that their identifiers have in BiGG, VMH, KEGG or MetaCyc, so a group may be only a fragment of its pathway.

- 4-Hydroxy-2-oxoglutarate <-> Pyruvate + Glyoxalate in the cytosol. 4-hydroxy-2-oxoglutarate glyoxylate-lyase (pyruvate-forming) (EC 4.1.3.16, 4.1.3.42), encoded by CQ11_RS07785.
- H2O + 10-Formyltetrahydrofolate -> Formate + H+ + Tetrahydrofolate in the cytosol. 10-Formyltetrahydrofolate amidohydrolase (EC 3.5.1.10), encoded by CQ11_RS04045.
- H2O + 2-Phosphoglycolate -> Phosphate + Glycolate in the cytosol. 2-Phosphoglycolate phosphohydrolase (EC 3.1.3.18), encoded by CQ11_RS01260.

Subsystem: Glyoxylate and dicarboxylate metabolism